Riboflavin metabolism in an organism or community that the file does not name
Subsystem of SRR9274992.asm1 (Gibbons-Lab/2021_microbiome_course_data), a genome-scale metabolic model of an organism or community that the file does not name. It holds 3 reactions and 2 genes.
The model file names no subsystems; reactions are grouped by the subsystem or pathway that their identifiers have in BiGG, VMH, KEGG or MetaCyc, so a group may be only a fragment of its pathway.

reaction | equation | compartment | EC | gene rule | PMID
ACP1_FMN: Acid phosphatase (FMN) | FMN C17H19N4O9P + H2O → Phosphate + Riboflavin C17H20N4O6 | cytosol | 3.1.3.102, 3.1.3.2 | k141_8_104 | -
GTPCII: GTP cyclohydrolase II | GTP + 3 H2O → 2 5 Diamino 6 hydroxy 4 5 phosphoribosylamino pyrimidine + Formate + 2 H+ + Diphosphate | cytosol | - | - | -
DHPPDA: Diaminohydroxyphosphoribosylaminopyrimidine deaminase | 2 5 Diamino 6 hydroxy 4 5 phosphoribosylamino pyrimidine + H2O + H+ → 5-Amino-6-(5'-phosphoribosylamino)uracil + Ammonium | cytosol | - | k141_5_25 | -